Path2Models BMID000000140983: Naphthalene degradation
Organism: Escherichia coli (strain K12 / MC4100 / BW2952)
2 reactions and 4 genes.
The model assigns no subsystems; reactions are grouped by the KEGG pathway of their KEGG reaction, so a group may be only a fragment of its pathway. Arrows are two-way because the pipeline did not curate directions.

1. 1-hydroxymethylnaphthalene:NAD+ oxidoreductase, EC 1.1.1.1
   H(+) + NADH(2-) + 1-naphthaldehyde <=> (1-naphthyl)methanol + NAD(+)  (intracellular)
   Genes: BWG_0245 or BWG_1066 or BWG_1299 or BWG_3279
   KEGG R06917

2. (2-naphthyl)methanol:NAD+ oxidoreductase, EC 1.1.1.1, 1.1.1.90
   H(+) + NADH(2-) + 2-naphthaldehyde <=> (2-naphthyl)methanol + NAD(+)  (intracellular)
   Genes: BWG_0245 or BWG_1066 or BWG_1299 or BWG_3279
   KEGG R06927

Genes: BWG_0245, BWG_1066, BWG_1299, BWG_3279